Nucleotide metabolism - Mycolicibacterium aubagnense
KEGG pathway maub01232
Organism: Mycolicibacterium aubagnense (Prokaryotes > Bacteria > Actinomycetota > Mycolicibacterium)
Genes are placed on KEGG's reference pathway by orthology. The organism may not use every step.
Only part of this genome's gene assignments is listed here.
Class: Pathway map

[Deoxyribonucleotide biosynthesis, ADP/GDP/CDP/UDP => dATP/dGTP/dCTP/dUTP (module M00053, complete in this genome)]
Step 1: ADP => dADP. dADP + Thioredoxin disulfide + H2O <=> Thioredoxin + ADP (R02017, EC 1.17.4.1). Catalysed by ribonucleoside-diphosphate reductase alpha chain: MAUB_11770; ribonucleoside-diphosphate reductase beta chain: nrdF2 (MAUB_11650).
Step 2: dADP <=> dATP. ATP + dADP <=> ADP + dATP (R01137, EC 2.7.4.6). Catalysed by nucleoside-diphosphate kinase: ndk (MAUB_49100).
Step 3: New starting compound: GDP => dGDP. dGDP + Thioredoxin disulfide + H2O <=> GDP + Thioredoxin (R02019, EC 1.17.4.1). Catalysed by ribonucleoside-diphosphate reductase alpha chain: MAUB_11770; ribonucleoside-diphosphate reductase beta chain: nrdF2.
Step 4: dGDP <=> dGTP. ATP + dGDP <=> ADP + dGTP (R01857, EC 2.7.4.6). Catalysed by nucleoside-diphosphate kinase: ndk.
Step 5: New starting compound: CDP => dCDP. dCDP + Thioredoxin disulfide + H2O <=> Thioredoxin + CDP (R02024, EC 1.17.4.1). Catalysed by ribonucleoside-diphosphate reductase alpha chain: MAUB_11770; ribonucleoside-diphosphate reductase beta chain: nrdF2.
Step 6: dCDP <=> dCTP. ATP + dCDP <=> ADP + dCTP (R02326, EC 2.7.4.6). Catalysed by nucleoside-diphosphate kinase: ndk.
Step 7: New starting compound: UDP <=> dUDP. dUDP + Thioredoxin disulfide + H2O <=> Thioredoxin + UDP (R02018, EC 1.17.4.1). Catalysed by ribonucleoside-diphosphate reductase alpha chain: MAUB_11770; ribonucleoside-diphosphate reductase beta chain: nrdF2.
Step 8: dUDP <=> dUTP. ATP + dUDP <=> ADP + dUTP (R02331, EC 2.7.4.6). Catalysed by nucleoside-diphosphate kinase: ndk.

[Pyrimidine deoxyribonucleotide biosynthesis, UDP => dTTP (module M00938, complete in this genome)]
Step 1: UDP <=> dUDP. Reaction R02018 (MAUB_11770, nrdF2), as in step 7 of module M00053.
Step 2: dUDP <=> dUTP. Reaction R02331 (ndk), as in step 8 of module M00053.
Step 3: dUTP => dUMP. dUTP + H2O <=> dUMP + Diphosphate (R02100, EC 3.6.1.23). Catalysed by dUTP diphosphatase: dut (MAUB_56830).
Step 4: dUMP => dTMP. dUMP + 5,10-Methylenetetrahydrofolate <=> Dihydrofolate + dTMP (R02101, EC 2.1.1.45). Catalysed by thymidylate synthase: thyA (MAUB_56070).
Step 5: dTMP => dTDP. ATP + dTMP <=> ADP + dTDP (R02094, EC 2.7.4.9). Catalysed by dTMP kinase: tmk (MAUB_16880).
Step 6: dTDP <=> dTTP. ATP + dTDP <=> ADP + dTTP (R02093, EC 2.7.4.6). Catalysed by nucleoside-diphosphate kinase: ndk.

[Guanine ribonucleotide biosynthesis, IMP => GDP,GTP (module M00050, complete in this genome)]
Step 1: IMP => Xanthosine 5'-phosphate. IMP + NAD+ + H2O <=> Xanthosine 5'-phosphate + NADH + H+ (R01130, EC 1.1.1.205). Catalysed by IMP dehydrogenase: MAUB_20010, guaB (MAUB_20020).
Step 2: Xanthosine 5'-phosphate => GMP. ATP + Xanthosine 5'-phosphate + Ammonia <=> AMP + Diphosphate + GMP (R01230, EC 6.3.5.2). Catalysed by GMP synthase (glutamine-hydrolysing): guaA (MAUB_19960). Alternatively: ATP + Xanthosine 5'-phosphate + L-Glutamine + H2O <=> AMP + Diphosphate + GMP + L-Glutamate (R01231, EC 6.3.5.2). Catalysed by GMP synthase (glutamine-hydrolysing): guaA.
Step 3: GMP <=> GDP. ATP + GMP <=> ADP + GDP (R00332, EC 2.7.4.8). Catalysed by guanylate kinase: gmk (MAUB_02770).
Step 4: GDP <=> GTP. ATP + GDP <=> ADP + GTP (R00330, EC 2.7.4.6). Catalysed by nucleoside-diphosphate kinase: ndk.

[Pyrimidine ribonucleotide biosynthesis, UMP => UDP/UTP,CDP/CTP (module M00052, complete in this genome)]
Step 1: UMP <=> UDP. ATP + UMP <=> ADP + UDP (R00158, EC 2.7.4.22). Catalysed by uridylate kinase: pyrH (MAUB_55190).
Step 2: UDP <=> UTP. ATP + UDP <=> ADP + UTP (R00156, EC 2.7.4.6). Catalysed by nucleoside-diphosphate kinase: ndk.
Step 3: UTP => CTP. ATP + UTP + Ammonia <=> ADP + Orthophosphate + CTP (R00571, EC 6.3.4.2). Catalysed by CTP synthase: pyrG (MAUB_09240). Alternatively: ATP + UTP + L-Glutamine + H2O <=> ADP + Orthophosphate + CTP + L-Glutamate (R00573, EC 6.3.4.2). Catalysed by CTP synthase: pyrG.
Step 4: CTP <=> CDP. ATP + CDP <=> ADP + CTP (R00570, EC 2.7.4.6). Catalysed by nucleoside-diphosphate kinase: ndk.

[Adenine ribonucleotide biosynthesis, IMP => ADP,ATP (module M00049, complete in this genome)]
Step 1: IMP => N6-(1,2-Dicarboxyethyl)-AMP. GTP + IMP + L-Aspartate <=> GDP + Orthophosphate + N6-(1,2-Dicarboxyethyl)-AMP (R01135, EC 6.3.4.4). Catalysed by adenylosuccinate synthase: purA (MAUB_25660).
Step 2: N6-(1,2-Dicarboxyethyl)-AMP => AMP. N6-(1,2-Dicarboxyethyl)-AMP <=> Fumarate + AMP (R01083, EC 4.3.2.2). Catalysed by adenylosuccinate lyase: purB (MAUB_39010).
Step 3: AMP <=> ADP. ATP + AMP <=> 2 ADP (R00127, EC 2.7.4.3). Catalysed by adenylate kinase: adk (MAUB_21690).
Step 4: ADP <=> ATP. ATP + NDP <=> ADP + Nucleoside triphosphate (R00331, EC 2.7.4.6). Catalysed by nucleoside-diphosphate kinase: ndk.

[Guanine ribonucleotide degradation, GMP => Urate (module M00959, partly present)]
Step 1: GMP => Guanosine. Reaction R01227.
Step 2: Guanosine <=> Guanine. Guanosine + Orthophosphate <=> Guanine + alpha-D-Ribose 1-phosphate (R02147, EC 2.4.2.1). Catalysed by purine-nucleoside phosphorylase: punA (MAUB_18040); purine-nucleoside/S-methyl-5'-thioadenosine phosphorylase / adenosine deaminase: MAUB_52210; purine/pyrimidine-nucleoside phosphorylase: MAUB_23120.
Step 3: Guanine => Xanthine. Guanine + H2O <=> Xanthine + Ammonia (R01676, EC 3.5.4.3). Catalysed by guanine deaminase: guaD (MAUB_52870).
Step 4: Xanthine => Urate. Xanthine + NAD+ + H2O <=> Urate + NADH + H+ (R02103, EC 1.17.1.4). Catalysed by xanthine dehydrogenase YagR molybdenum-binding subunit: MAUB_10540; xanthine dehydrogenase YagS FAD-binding subunit: MAUB_10560; xanthine dehydrogenase YagT iron-sulfur-binding subunit: MAUB_10550.

[Further reactions]
* Adenosine => Inosine. Adenosine + H2O <=> Inosine + Ammonia (R01560, EC 3.5.4.4). Catalysed by adenosine deaminase: add (MAUB_18130); purine-nucleoside/S-methyl-5'-thioadenosine phosphorylase / adenosine deaminase: MAUB_52210.
* Inosine <=> Hypoxanthine. Inosine + Orthophosphate <=> Hypoxanthine + alpha-D-Ribose 1-phosphate (R01863, EC 2.4.2.1). Catalysed by purine-nucleoside phosphorylase: punA; purine-nucleoside/S-methyl-5'-thioadenosine phosphorylase / adenosine deaminase: MAUB_52210; purine/pyrimidine-nucleoside phosphorylase: MAUB_23120.
* Hypoxanthine => Xanthine. Hypoxanthine + NAD+ + H2O <=> Xanthine + NADH + H+ (R01768, EC 1.17.1.4). Catalysed by xanthine dehydrogenase YagR molybdenum-binding subunit: MAUB_10540; xanthine dehydrogenase YagS FAD-binding subunit: MAUB_10560; xanthine dehydrogenase YagT iron-sulfur-binding subunit: MAUB_10550.
* Adenine <=> AMP. AMP + Diphosphate <=> Adenine + 5-Phospho-alpha-D-ribose 1-diphosphate (R00190, EC 2.4.2.7). Catalysed by adenine phosphoribosyltransferase: apt (MAUB_01750).
* Hypoxanthine => IMP. IMP + Diphosphate <=> Hypoxanthine + 5-Phospho-alpha-D-ribose 1-diphosphate (R01132, EC 2.4.2.8). Catalysed by hypoxanthine phosphoribosyltransferase: hpt (MAUB_27880).
* GMP => IMP. IMP + Ammonia + NADP+ <=> GMP + NADPH + H+ (R01134, EC 1.7.1.7). Catalysed by GMP reductase: MAUB_07230.
* dGTP => Deoxyguanosine. dGTP + H2O <=> Deoxyguanosine + Triphosphate (R01856, EC 3.1.5.1). Catalysed by dGTPase: dgt (MAUB_50000).
* Deoxyguanosine <=> Guanine. Deoxyguanosine + Orthophosphate <=> Guanine + 2-Deoxy-D-ribose 1-phosphate (R01969, EC 2.4.2.1). Catalysed by purine-nucleoside phosphorylase: punA.
* Guanine => GMP. GMP + Diphosphate <=> Guanine + 5-Phospho-alpha-D-ribose 1-diphosphate (R01229, EC 2.4.2.8). Catalysed by hypoxanthine phosphoribosyltransferase: hpt.
* dGMP <=> dGDP. ATP + dGMP <=> ADP + dGDP (R02090, EC 2.7.4.8). Catalysed by guanylate kinase: gmk.
* Cytosine => Uracil. Cytosine + H2O <=> Uracil + Ammonia (R00974, EC 3.5.4.1). Catalysed by cytosine/creatinine deaminase: MAUB_16400.
* Uracil => UMP. UMP + Diphosphate <=> Uracil + 5-Phospho-alpha-D-ribose 1-diphosphate (R00966, EC 2.4.2.9). Catalysed by uracil phosphoribosyltransferase: upp_1 (MAUB_18060), upp_2 (MAUB_52330); pyrimidine operon attenuation protein / uracil phosphoribosyltransferase: pyrR (MAUB_02670).
* Uridine => UMP. ATP + Uridine <=> ADP + UMP (R00964, EC 2.7.1.48). Catalysed by uridine kinase: MAUB_05020, MAUB_34060.
* Uridine => UMP. GTP + Uridine <=> GDP + UMP (R00968, EC 2.7.1.48). Catalysed by uridine kinase: MAUB_05020, MAUB_34060.
* Uridine <=> Uracil. Uridine + Orthophosphate <=> Uracil + alpha-D-Ribose 1-phosphate (R01876, EC 2.4.2.2). Catalysed by purine/pyrimidine-nucleoside phosphorylase: MAUB_23120.
* Cytidine => CMP. ATP + Cytidine <=> ADP + CMP (R00513, EC 2.7.1.48). Catalysed by uridine kinase: MAUB_05020, MAUB_34060.
* CMP <=> CDP. ATP + CMP <=> ADP + CDP (R00512, EC 2.7.4.25). Catalysed by CMP/dCMP kinase: cmk (MAUB_09150).
* Cytidine => CMP. GTP + Cytidine <=> GDP + CMP (R00517, EC 2.7.1.48). Catalysed by uridine kinase: MAUB_05020, MAUB_34060.
* Cytidine => Uridine. Cytidine + H2O <=> Uridine + Ammonia (R01878, EC 3.5.4.5). Catalysed by cytidine deaminase: cdd (MAUB_18190).
* Cytidine <=> Cytosine. Cytidine + Orthophosphate <=> Cytosine + alpha-D-Ribose 1-phosphate (R02296, EC 2.4.2.2). Catalysed by purine/pyrimidine-nucleoside phosphorylase: MAUB_23120.
* dUMP => dUDP. ATP + dUMP <=> ADP + dUDP (R02098, EC 2.7.4.9). Catalysed by dTMP kinase: tmk.
* dCMP <=> dCDP. ATP + dCMP <=> ADP + dCDP (R01665, EC 2.7.4.25). Catalysed by CMP/dCMP kinase: cmk.
* Deoxycytidine => Deoxyuridine. Deoxycytidine + H2O <=> Deoxyuridine + Ammonia (R02485, EC 3.5.4.5). Catalysed by cytidine deaminase: cdd.
* dCTP => dUTP. dCTP + H2O <=> dUTP + Ammonia (R02325, EC 3.5.4.13). Catalysed by dCTP deaminase: dcd (MAUB_38000).
* Thymidine <=> Thymine. Thymidine + Orthophosphate <=> Thymine + 2-Deoxy-D-ribose 1-phosphate (R01570, EC 2.4.2.2, 2.4.2.4). Catalysed by thymidine phosphorylase: deoA (MAUB_18180); purine/pyrimidine-nucleoside phosphorylase: MAUB_23120.
* dTTP => dTMP. dTTP + H2O <=> dTMP + Diphosphate (R11323, EC 3.6.1.9, 3.6.1.-). Catalysed by nucleoside triphosphate diphosphatase: mazG (MAUB_42290); nucleoside triphosphate pyrophosphatase: MAUB_17440.
* Inosine => Hypoxanthine. Inosine + H2O <=> Hypoxanthine + D-Ribose (R01770, EC 3.2.2.1). Catalysed by purine nucleosidase: MAUB_19860.
* Adenosine <=> AMP. ATP + Adenosine <=> ADP + AMP (R00185, EC 2.7.1.20). Catalysed by adenosine kinase: MAUB_51630.
* Adenosine => Adenine. Adenosine + H2O <=> Adenine + D-Ribose (R01245, EC 3.2.2.1). Catalysed by purine nucleosidase: MAUB_19860.
* Adenosine <=> Adenine. Adenosine + Orthophosphate <=> Adenine + alpha-D-Ribose 1-phosphate (R01561, EC 2.4.2.1). Catalysed by purine-nucleoside phosphorylase: punA; purine-nucleoside/S-methyl-5'-thioadenosine phosphorylase / adenosine deaminase: MAUB_52210; purine/pyrimidine-nucleoside phosphorylase: MAUB_23120.
* Xanthine => Xanthosine 5'-phosphate. Xanthosine 5'-phosphate + Diphosphate <=> Xanthine + 5-Phospho-alpha-D-ribose 1-diphosphate (R02142, EC 2.4.2.8). Catalysed by hypoxanthine phosphoribosyltransferase: hpt.
* Xanthosine => Xanthine. Xanthosine + H2O <=> Xanthine + D-Ribose (R02143, EC 3.2.2.1). Catalysed by purine nucleosidase: MAUB_19860.
* Xanthosine <=> Xanthine. Xanthosine + Orthophosphate <=> Xanthine + alpha-D-Ribose 1-phosphate (R02297, EC 2.4.2.1). Catalysed by purine-nucleoside phosphorylase: punA; purine/pyrimidine-nucleoside phosphorylase: MAUB_23120.
* ATP => AMP. ATP + H2O <=> AMP + Diphosphate (R00087, EC 3.6.1.9). Catalysed by nucleoside triphosphate diphosphatase: mazG.
* GTP => GMP. GTP + H2O <=> GMP + Diphosphate (R00426, EC 3.6.1.9). Catalysed by nucleoside triphosphate diphosphatase: mazG.
* UTP => UMP. UTP + H2O <=> UMP + Diphosphate (R00662, EC 3.6.1.9, 3.6.1.-). Catalysed by nucleoside triphosphate diphosphatase: mazG; nucleoside triphosphate pyrophosphatase: MAUB_17440.
* CTP => CMP. CTP + H2O <=> CMP + Diphosphate (R00515, EC 3.6.1.9, 3.6.1.-). Catalysed by nucleoside triphosphate diphosphatase: mazG; nucleoside triphosphate pyrophosphatase: MAUB_17440.
* Guanosine => Guanine. Guanosine + H2O <=> Guanine + D-Ribose (R01677, EC 3.2.2.1). Catalysed by purine nucleosidase: MAUB_19860.
* XTP => Xanthosine 5'-phosphate. XTP + H2O <=> Xanthosine 5'-phosphate + Diphosphate (R02720, EC 3.6.1.66). Catalysed by XTP/dITP diphosphohydrolase: rdgB (MAUB_46550).
* dIDP <=> dITP. ATP + dIDP <=> ADP + dITP (R03530, EC 2.7.4.6). Catalysed by nucleoside-diphosphate kinase: ndk.
* dITP => 2'-Deoxyinosine 5'-phosphate. dITP + H2O <=> 2'-Deoxyinosine 5'-phosphate + Diphosphate (R03531, EC 3.6.1.66). Catalysed by XTP/dITP diphosphohydrolase: rdgB.
* Deoxyinosine <=> Hypoxanthine. Deoxyinosine + Orthophosphate <=> Hypoxanthine + 2-Deoxy-D-ribose 1-phosphate (R02748, EC 2.4.2.1). Catalysed by purine-nucleoside phosphorylase: punA.
* IDP <=> ITP. ATP + IDP <=> ADP + ITP (R00722, EC 2.7.4.6). Catalysed by nucleoside-diphosphate kinase: ndk.
* dAMP <=> dADP. ATP + dAMP <=> ADP + dADP (R01547, EC 2.7.4.3). Catalysed by adenylate kinase: adk.
* Deoxyadenosine => Deoxyinosine. Deoxyadenosine + H2O <=> Deoxyinosine + Ammonia (R02556, EC 3.5.4.4). Catalysed by adenosine deaminase: add.
* Deoxyadenosine <=> Adenine. Deoxyadenosine + Orthophosphate <=> Adenine + 2-Deoxy-D-ribose 1-phosphate (R02557, EC 2.4.2.1). Catalysed by purine-nucleoside phosphorylase: punA.

[Modules complete in this genome]
* Adenine ribonucleotide biosynthesis, IMP => ADP,ATP (M00049)
* Guanine ribonucleotide biosynthesis, IMP => GDP,GTP (M00050)
* Pyrimidine ribonucleotide biosynthesis, UMP => UDP/UTP,CDP/CTP (M00052)
* Deoxyribonucleotide biosynthesis, ADP/GDP/CDP/UDP => dATP/dGTP/dCTP/dUTP (M00053)
* Pyrimidine deoxyribonucleotide biosynthesis, UDP => dTTP (M00938)
